Alanine and aspartate metabolism in Lactobacillus johnsonii DPC 6026
Subsystem of AGORA 1.03 Lactobacillus johnsonii DPC 6026, a genome-scale metabolic model of Lactobacillus johnsonii DPC 6026. It holds 5 reactions and 5 genes.

1. Alanine Racemase, EC 5.1.1.1
   L-alanine ⇌ D-alanine  (cytosol)
   Genes: 909954.6.peg.304

2. D-alanine--D-alanine ligase (EC 6.3.2.4)
   2 D-alanine + ATP → ADP + D-Alanyl-D-alanine + H+ + phosphate  (cytosol)
   Genes: 909954.6.peg.132

3. Asparagine Synthase (Glutamine-Hydrolysing), EC 6.3.5.4
   L-aspartate(1-) + ATP + L-glutamine + H2O → AMP + L-asparagine + L-glutamate(1-) + H+ + Diphosphate  (cytosol)
   Genes: 909954.6.peg.161

4. Aspartate Transaminase, EC 2.6.1.1
   2-Oxoglutarate + L-aspartate(1-) ⇌ L-glutamate(1-) + Oxaloacetate  (cytosol)
   Genes: 909954.6.peg.1300

5. asparagine synthetase, EC 6.3.1.1, 6.3.5.4
   L-aspartate(1-) + ATP + Ammonium → AMP + L-asparagine + H+ + Diphosphate  (cytosol)
   Genes: 909954.6.peg.1780